446.995 (emmamglass/PATHGENN): genome-scale metabolic model of Legionella pneumophila
File 446.995.sbml in the GitHub repository emmamglass/PATHGENN.

The model has 1219 reactions, 1326 metabolites and 932 genes. Metabolites by compartment: cytosol 1281, extracellular 45.
The model file names no subsystems; reactions are grouped by the subsystem or pathway that their identifiers have in BiGG, VMH, KEGG or MetaCyc, so a group may be only a fragment of its pathway.

Subsystems (reactions, genes):
- Reactions with no subsystem: 106, 136
- Purine metabolism: 74, 84
- Pyrimidine metabolism: 65, 49
- Exchange and demand reactions: 46, 0
- Fatty acid biosynthesis: 39, 29
- Transport: 39, 0
- Arginine and proline metabolism: 32, 40
- Glycine, serine and threonine metabolism: 28, 31
- Glycolysis / Gluconeogenesis: 27, 37
- Ubiquinone and other terpenoid-quinone biosynthesis: 25, 35
- Glycerophospholipid metabolism: 24, 18
- Phenylalanine metabolism: 23, 35
- Fatty acid elongation: 21, 10
- Alanine, aspartate and glutamate metabolism: 20, 32
- Metabolism of xenobiotics by cytochrome P450: 20, 9
- Porphyrin and chlorophyll metabolism: 19, 21
- Cysteine and methionine metabolism: 19, 21
- Amino sugar and nucleotide sugar metabolism: 19, 21
- Phenylalanine, tyrosine and tryptophan biosynthesis: 19, 29
- Valine, leucine and isoleucine degradation: 19, 22
- Nicotinate and nicotinamide metabolism: 17, 26
- Pentose phosphate pathway: 17, 19
- Lipopolysaccharide biosynthesis: 16, 18
- Folate biosynthesis: 16, 13
- Lysine biosynthesis: 15, 21
- Histidine metabolism: 15, 19
- Drug metabolism - other enzymes: 14, 13
- Citrate cycle (TCA cycle): 13, 19
- One carbon pool by folate: 12, 10
- Chlorocyclohexane and chlorobenzene degradation: 11, 10
- Vitamin B6 metabolism: 11, 12
- Fatty Acid Degradation: 11, 21
- Tryptophan metabolism: 11, 14
- Riboflavin metabolism: 10, 12
- Glutathione metabolism: 10, 24
- Thiamine metabolism: 10, 11
- Terpenoid backbone biosynthesis: 10, 8
- Pantothenate and CoA biosynthesis: 10, 9
- Inositol phosphate metabolism: 9, 8
- Propanoate metabolism: 9, 10
- Pyruvate metabolism: 9, 17
- beta-Alanine metabolism: 9, 12
- Benzoate degradation: 9, 12
- Fructose and mannose metabolism: 9, 9
- Chloroalkane and chloroalkene degradation: 8, 13
- Starch and sucrose metabolism: 8, 6
- Biotin metabolism: 7, 12
- Geraniol degradation: 7, 5
- Methane metabolism: 7, 8
- Aminobenzoate degradation: 7, 10
- Steroid biosynthesis: 7, 4
- Streptomycin biosynthesis: 7, 9
- Glycerolipid metabolism: 6, 9
- Tyrosine metabolism: 6, 9
- Nitrogen metabolism: 6, 11
- Glyoxylate and dicarboxylate metabolism: 6, 15
- Peptidoglycan biosynthesis: 6, 8
- Selenocompound metabolism: 5, 16
- Lysine degradation: 5, 6
- Drug metabolism - cytochrome P450: 5, 10
- Pentose and glucuronate interconversions: 5, 5
- Limonene and pinene degradation: 5, 8
- Cyanoamino acid metabolism: 5, 4
- Carotenoid biosynthesis: 5, 2
- Biosynthesis of type II polyketide products: 5, 2
- D-Alanine metabolism: 4, 9
- Taurine and hypotaurine metabolism: 4, 6
- D-Glutamine and D-glutamate metabolism: 4, 9
- Primary bile acid biosynthesis: 4, 1
- Sulfur metabolism: 4, 5
- Nitrotoluene degradation: 4, 2
- Tropane, piperidine and pyridine alkaloid biosynthesis: 4, 3
- Toluene degradation: 4, 6
- Phenylpropanoid biosynthesis: 4, 3
- Biosynthesis of unsaturated fatty acids: 3, 9
- Caprolactam degradation: 3, 6
- Synthesis and degradation of ketone bodies: 3, 3
- Galactose metabolism: 3, 5
- Butanoate metabolism: 3, 2
- Fluorobenzoate degradation: 3, 6
- C5-Branched dibasic acid metabolism: 3, 3
- alpha-Linolenic acid metabolism: 3, 1
- fatty acid beta-oxidation II (peroxisome): 3, 6
- Monoterpenoid biosynthesis: 3, 1
- Valine, leucine and isoleucine biosynthesis: 3, 2
- Naphthalene degradation: 2, 5
- Styrene degradation: 2, 5
- Sphingolipid metabolism: 2, 3
- molybdenum cofactor biosynthesis: 2, 4
- Aminoacyl-tRNA biosynthesis: 2, 3
- D-Arginine and D-ornithine metabolism: 2, 1
- Ascorbate and aldarate metabolism: 2, 3
- Carbon fixation in photosynthetic organisms: 2, 2
- Ether lipid metabolism: 2, 2
- Polyketide sugar unit biosynthesis: 2, 2
- Biosynthesis of 12-, 14- and 16-membered macrolides: 2, 1
- capsaicin biosynthesis: 2, 0
- pyruvate fermentation to acetate and lactate I: 1, 8
- Retinol metabolism: 1, 5
- Kdo transfer to lipid IVA III (Chlamydia): 1, 2
- Steroid hormone biosynthesis: 1, 2
- cyanate degradation: 1, 5
- citrate lyase activation: 1, 1
- enterobacterial common antigen biosynthesis: 1, 3
- N-Glycan biosynthesis: 1, 3
- unsaturated, even numbered fatty acid beta-oxidation: 1, 2
- glycerol degradation V: 1, 1
- Insect hormone biosynthesis: 1, 1
- Biosynthesis of ansamycins: 1, 1
- superpathway of cytosolic glycolysis (plants), pyruvate dehydrogenase and TCA cycle: 1, 4
- superpathway of seleno-compound metabolism: 1, 2
- Lipoic acid metabolism: 1, 1
- Ethylbenzene degradation: 1, 1
- superpathway of (Kdo)2-lipid A biosynthesis: 1, 2
- acetyl-CoA fermentation to butanoate II: 1, 1
- S-methyl-5'-thioadenosine degradation III: 1, 1
- beta-alanine biosynthesis II: 1, 2
- superpathway of ergosterol biosynthesis I: 1, 1
- sulfide oxidation III (persulfide dioxygenase): 1, 1
- Phosphonate and phosphinate metabolism: 1, 1
- superpathway of phospholipid biosynthesis I (bacteria): 1, 0
- iron reduction and absorption: 1, 0
- L-leucine degradation I: 1, 0
- L-lysine biosynthesis I: 1, 0
- assimilatory sulfate reduction II: 1, 0
- nitrite-dependent anaerobic methane oxidation: 1, 0
- nitrogen fixation II (flavodoxin): 1, 0
- 1,3-propanediol biosynthesis (engineered): 1, 0

Biomass reaction Biomass Reaction: 0.4 Protein biosynthesis + 0.15 RNA transcription + 0.05 DNA replication + 0.05 Lipid + 0.2 Cofactor Pool + 20 H2O + 20 ATP => Biomass + 20 ADP + 20 Phosphate